L-alanine biosynthesis II in an organism or community that the file does not name
Subsystem of Core_model_1_0_0_alpha (Subasree514/Flux_Simulations), a genome-scale metabolic model of an organism or community that the file does not name. It holds 3 reactions.

reaction | equation | compartment | EC | gene rule | PMID
ALANINE_AMINOTRANSFERASE_RXN_c: ALANINE-AMINOTRANSFERASE-RXN:Alanine aminotransferase | 2-KETOGLUTARATE + L-ALPHA-ALANINE <-> L-Glutamate + Pyruvate | cytoplasm | 2.6.1.2 | - | -
ALANINE_AMINOTRANSFERASE_RXN_m: ALANINE-AMINOTRANSFERASE-RXN:Alanine aminotransferase | 2-KETOGLUTARATE + L-ALPHA-ALANINE <-> Pyruvate + L-Glutamate | mitochondrion | 2.6.1.2 | - | -
ALANINE_AMINOTRANSFERASE_RXN_x: ALANINE-AMINOTRANSFERASE-RXN:Alanine aminotransferase | L-ALPHA-ALANINE + 2-KETOGLUTARATE <-> L-Glutamate + Pyruvate | peroxisome | 2.6.1.2 | - | -